Path2Models BMID000000141067: Tyrosine metabolism
Organism: Actinoplanes missouriensis (strain ATCC 14538 / DSM 43046 / CBS 188.64 / JCM 3121 / NCIMB 12654 / NBRC 102363 / 431)
18 reactions and 19 genes.
The model assigns no subsystems; reactions are grouped by the KEGG pathway of their KEGG reaction, so a group may be only a fragment of its pathway. Arrows are two-way because the pipeline did not curate directions.

1. Succinate-semialdehyde:NADP+ oxidoreductase (MNXR4910_i), EC 1.2.1.16, 1.2.1.79
   2 H(+) + succinate(2-) + NADPH <-> 4-oxobutanoate + H2O + NADP(+)  (intracellular)
   Genes: AMIS_23970 or AMIS_27030 or AMIS_32860 or AMIS_51160

2. Succinate-semialdehyde:NAD+ oxidoreductase (MNXR4909_i), EC 1.2.1.16, 1.2.1.24
   2 H(+) + NADH(2-) + succinate(2-) <-> 4-oxobutanoate + H2O + NAD(+)  (intracellular)
   Genes: AMIS_23970 or AMIS_27030 or AMIS_32860 or AMIS_51160

3. 3,4-dihydroxyphenylethyleneglycol:NAD+ oxidoreductase (MNXR111_i), EC 1.1.1.1
   3,4-dihydroxyphenylethyleneglycol + NAD(+) <-> H(+) + NADH(2-) + 3,4-dihydroxymandelaldehyde  (intracellular)
   Genes: AMIS_21590 or AMIS_21790 or AMIS_27050 or AMIS_58950 or AMIS_7250

4. 4-[(1R)-2-Amino-1-hydroxyethyl]-1,2-benzenediol:oxygen oxidoreductase(deaminating)(flavin-containing) (MNXR54918_i), EC 1.4.3.4
   H(+) + H2O + dioxygen + noradrenaline <-> H(+) + NH4(+) + 3,4-dihydroxymandelaldehyde + hydrogen peroxide  (intracellular)
   Genes: AMIS_26990

5. 4-[(1R)-1-Hydroxy-2-(methylamino)ethyl]-1,2-benzenediol:oxygen oxidoreductase(deaminating)(flavin-containing) (MNXR54917_i), EC 1.4.3.4
   H2O + R-adrenaline + dioxygen <-> 3,4-dihydroxymandelaldehyde + hydrogen peroxide + methylammonium  (intracellular)
   Genes: AMIS_26990

6. L-Metanephrine:oxygen oxidoreductase (deaminating) (flavin-containing) (MNXR56292_i), EC 1.4.3.4
   H(+) + H2O + dioxygen + Metanephrine <-> H(+) + 3-methoxy-4-hydroxyphenylglycolaldehyde + hydrogen peroxide + methylammonium  (intracellular)
   Genes: AMIS_26990

7. L-Normetanephrine:oxygen oxidoreductase (deaminating) (copper-containing) (MNXR55694_i), EC 1.4.3.4
   H2O + dioxygen + L-Normetanephrine <-> NH4(+) + 3-methoxy-4-hydroxyphenylglycolaldehyde + hydrogen peroxide  (intracellular)
   Genes: AMIS_26990

8. 4-(2-Aminoethyl)-1,2-benzenediol:oxygen oxidoreductase(deaminating)(flavin-containing) (MNXR222_i), EC 1.4.3.21, 1.4.3.4, 1.4.3.6, 1.4.9.2
   H2O + dopamine + dioxygen <-> 3,4-dihydroxyphenylacetaldehyde + NH4(+) + hydrogen peroxide  (intracellular)
   Genes: AMIS_26990

9. 3-Methoxytyramine:oxygen oxidoreductase (deaminating) (copper-containing) (MNXR179_i), EC 1.4.3.4
   H2O + 3-methoxytyramine + dioxygen <-> NH4(+) + hydrogen peroxide + (4-hydroxy-3-methoxyphenyl)acetaldehyde  (intracellular)
   Genes: AMIS_26990

10. Tyramine:oxygen oxidoreductase(deaminating)(flavin-containing) (MNXR5174_i), EC 1.4.3.21, 1.4.3.22, 1.4.3.4, 1.4.3.6, 1.4.9.2
   H2O + dioxygen + tyramine <-> NH4(+) + hydrogen peroxide + (4-hydroxyphenyl)acetaldehyde  (intracellular)
   Genes: AMIS_26990

11. 4-Hydroxyphenylethanol:NAD+ oxidoreductase (MNXR15629_i), EC 1.1.1.1, 1.1.1.90
   H(+) + NADH(2-) + (4-hydroxyphenyl)acetaldehyde <-> 2-(4-hydroxyphenyl)ethanol + NAD(+)  (intracellular)
   Genes: AMIS_23030

12. L-Tyrosine:oxygen oxidoreductase (deaminating) (MNXR14134_i), EC 1.4.3.2
   H(+) + H2O + dioxygen + L-tyrosine zwitterion <-> H(+) + NH4(+) + 3-(4-hydroxyphenyl)pyruvate + hydrogen peroxide  (intracellular)
   Genes: AMIS_10860 or AMIS_15420 or AMIS_77430

13. 4-Hydroxyphenylpyruvate:oxygen oxidoreductase (hydroxylating,decarboxylating) (MNXR120_i), EC 1.13.11.27
   CO(2) + homogentisate <-> 3-(4-hydroxyphenyl)pyruvate + dioxygen  (intracellular)
   Genes: AMIS_42960 or AMIS_66660

14. L-tyrosine:2-oxoglutarate aminotransferase (MNXR32524_i), EC 2.6.1.1, 2.6.1.5, 2.6.1.57, 2.6.1.9
   2-oxoglutarate + L-tyrosine zwitterion <-> 3-(4-hydroxyphenyl)pyruvate + L-glutamate  (intracellular)
   Genes: AMIS_10860 or AMIS_15420 or AMIS_77430

15. L-tyrosine:pyruvate aminotransferase (MNXR18726_i), EC 2.6.1.58
   pyruvate + L-tyrosine zwitterion <-> 3-(4-hydroxyphenyl)pyruvate + L-alanine zwitterion  (intracellular)
   Genes: AMIS_10860 or AMIS_15420 or AMIS_77430

16. Homogentisate:oxygen 1,2-oxidoreductase (decyclizing) (MNXR2959_i), EC 1.13.11.5
   H(+) + 4-maleylacetoacetate <-> homogentisate + dioxygen  (intracellular)
   Genes: AMIS_42950

17. 3-Maleylpyruvate cis-trans-isomerase (MNXR15471_i), EC 5.2.1.2, 5.2.1.4
   3-maleylpyruvate <-> 3-fumarylpyruvate  (intracellular)
   Genes: AMIS_16010

18. 4-fumarylacetoacetate fumarylhydrolase (MNXR2339_i), EC 3.7.1.2
   H2O + 4-fumarylacetoacetate(2-) <-> H(+) + acetoacetate + fumarate(2-)  (intracellular)
   Genes: AMIS_42930